Latilactobacillus_sakei_ELA214064_testmultiplegenomes (TheMEMOLab/SalmonMicrobialGenomeAtlas_SMGA): Reactions with no subsystem (part 2 of 2)
Organism: Latilactobacillus sakei
240 reactions and 188 genes.

125. anhydrous N Acetylmuramyl tripeptide amidase (R_rxn08123)
   H2O + 1,6-anhydrous-N-Acetylmuramyl-tripeptide <-> L-alanine-D-glutamate-meso-2,6-diaminoheptanedioate + 1,6-anhydrous-N-Acetylmuramate  (cytosol)
   Genes: Latilactobacillus_sakei_ELA214064__testmultiplegenomes.RAST.CDS.1691 or Latilactobacillus_sakei_ELA214064__testmultiplegenomes.RAST.CDS.54 or Latilactobacillus_sakei_ELA214064__testmultiplegenomes.RAST.CDS.30

126. anhydrous N Acetylmuramyl tetrapeptide amidase (R_rxn08124)
   H2O + 1,6-anhydrous-N-Acetylmuramyl-tetrapeptide <-> 1,6-anhydrous-N-Acetylmuramate + L-alanine-D-glutamate-meso-2,6-diaminoheptanedioate-D-alanine  (cytosol)
   Genes: Latilactobacillus_sakei_ELA214064__testmultiplegenomes.RAST.CDS.1691 or Latilactobacillus_sakei_ELA214064__testmultiplegenomes.RAST.CDS.30 or Latilactobacillus_sakei_ELA214064__testmultiplegenomes.RAST.CDS.54

127. diacylglycerol kinase n C12 0 (R_rxn08294), EC 2.7.1.107
   ATP + 1,2-Diacyl-sn-glycerol (didodecanoyl, n-C12:0) -> ADP + 1,2-didodecanoyl-sn-glycerol 3-phosphate  (cytosol)
   Genes: Latilactobacillus_sakei_ELA214064__testmultiplegenomes.RAST.CDS.1705

128. CDP diacylglycerol synthetase n C12 0 (R_rxn08306), EC 2.7.7.41
   CTP + 1,2-didodecanoyl-sn-glycerol 3-phosphate -> H+ + Diphosphate + CDP-1,2-didodecanoylglycerol  (cytosol)
   Genes: Latilactobacillus_sakei_ELA214064__testmultiplegenomes.RAST.CDS.359

129. diacylglycerol kinase n C14 0 (R_rxn08295), EC 2.7.1.107
   ATP + 1,2-Diacyl-sn-glycerol (ditetradecanoyl, n-C14:0) -> ADP + 1,2-ditetradecanoyl-sn-glycerol 3-phosphate  (cytosol)
   Genes: Latilactobacillus_sakei_ELA214064__testmultiplegenomes.RAST.CDS.1705

130. CDP diacylglycerol synthetase n C14 0 (R_rxn08307), EC 2.7.7.41
   CTP + 1,2-ditetradecanoyl-sn-glycerol 3-phosphate -> H+ + Diphosphate + CDP-1,2-ditetradecanoylglycerol  (cytosol)
   Genes: Latilactobacillus_sakei_ELA214064__testmultiplegenomes.RAST.CDS.359

131. diacylglycerol kinase n C14 1 (R_rxn08296), EC 2.7.1.107
   ATP + 1,2-Diacyl-sn-glycerol (ditetradec-7-enoyl, n-C14:1) -> ADP + 1,2-ditetradec-7-enoyl-sn-glycerol 3-phosphate  (cytosol)
   Genes: Latilactobacillus_sakei_ELA214064__testmultiplegenomes.RAST.CDS.1705

132. CDP diacylglycerol synthetase n C14 1 (R_rxn08308), EC 2.7.7.41
   CTP + 1,2-ditetradec-7-enoyl-sn-glycerol 3-phosphate -> H+ + Diphosphate + CDP-1,2-ditetradec-7-enoylglycerol  (cytosol)
   Genes: Latilactobacillus_sakei_ELA214064__testmultiplegenomes.RAST.CDS.359

133. diacylglycerol kinase n C16 0 (R_rxn08297), EC 2.7.1.107
   ATP + 1,2-Diacyl-sn-glycerol (dihexadecanoyl, n-C16:0) -> ADP + 1,2-dihexadecanoyl-sn-glycerol 3-phosphate  (cytosol)
   Genes: Latilactobacillus_sakei_ELA214064__testmultiplegenomes.RAST.CDS.1705

134. CDP diacylglycerol synthetase n C16 0 (R_rxn08309), EC 2.7.7.41
   CTP + 1,2-dihexadecanoyl-sn-glycerol 3-phosphate -> H+ + Diphosphate + CDP-1,2-dihexadecanoylglycerol  (cytosol)
   Genes: Latilactobacillus_sakei_ELA214064__testmultiplegenomes.RAST.CDS.359

135. diacylglycerol kinase n C16 1 (R_rxn08298), EC 2.7.1.107
   ATP + 1,2-Diacyl-sn-glycerol (dihexadec-9-enoyl, n-C16:1) -> ADP + 1,2-dihexadec-9-enoyl-sn-glycerol 3-phosphate  (cytosol)
   Genes: Latilactobacillus_sakei_ELA214064__testmultiplegenomes.RAST.CDS.1705

136. CDP diacylglycerol synthetase n C16 1 (R_rxn08310), EC 2.7.7.41
   CTP + 1,2-dihexadec-9-enoyl-sn-glycerol 3-phosphate -> H+ + Diphosphate + CDP-1,2-dihexadec-9-enoylglycerol  (cytosol)
   Genes: Latilactobacillus_sakei_ELA214064__testmultiplegenomes.RAST.CDS.359

137. diacylglycerol kinase n C18 0 (R_rxn08299), EC 2.7.1.107
   ATP + 1,2-Diacyl-sn-glycerol (dioctadecanoyl, n-C18:0) -> ADP + 1,2-dioctadecanoyl-sn-glycerol 3-phosphate  (cytosol)
   Genes: Latilactobacillus_sakei_ELA214064__testmultiplegenomes.RAST.CDS.1705

138. CDP diacylglycerol synthetase n C18 0 (R_rxn08311), EC 2.7.7.41
   CTP + 1,2-dioctadecanoyl-sn-glycerol 3-phosphate -> H+ + Diphosphate + CDP-1,2-dioctadecanoylglycerol  (cytosol)
   Genes: Latilactobacillus_sakei_ELA214064__testmultiplegenomes.RAST.CDS.359

139. diacylglycerol kinase n C18 1 (R_rxn08300), EC 2.7.1.107
   ATP + 1,2-Diacyl-sn-glycerol (dioctadec-11-enoyl, n-C18:1) <-> ADP + 1,2-dioctadec-11-enoyl-sn-glycerol 3-phosphate  (cytosol)
   Genes: Latilactobacillus_sakei_ELA214064__testmultiplegenomes.RAST.CDS.1705

140. CDP diacylglycerol synthetase n C18 1 (R_rxn08312), EC 2.7.7.41
   CTP + 1,2-dioctadec-11-enoyl-sn-glycerol 3-phosphate -> H+ + Diphosphate + CDP-1,2-dioctadec-11-enoylglycerol  (cytosol)
   Genes: Latilactobacillus_sakei_ELA214064__testmultiplegenomes.RAST.CDS.359

141. enterobactin FeIII binding spontaneous (R_rxn08502)
   Enterochelin + Iron (Fe3+) -> Fe-enterobactin  (extracellular space)
   Genes: unknown gene

142. LPS heptose kinase I LPS core synthesis (R_rxn08708)
   ATP + Heptosyl-heptosyl-kdo2-lipidA -> 4 H+ + ADP + Phospho-heptosyl-heptosyl-kdo2-lipidA  (cytosol)
   Genes: unknown gene

143. heptosyltransferase III LPS core synthesis (R_rxn08712)
   ADP-L-glycero-D-manno-heptose + Phospho-heptosyl-heptosyl-kdo2-lipidA -> ADP + Heptosyl-phospho-heptosyl-heptosyl-kdo2-lipidA  (cytosol)
   Genes: unknown gene

144. LPS heptose kinase II LPS core synthesis (R_rxn08709)
   ATP + Heptosyl-phospho-heptosyl-heptosyl-kdo2-lipidA -> H+ + ADP + Phospho-heptosyl-phospho-heptosyl-heptosyl-kdo2-lipidA  (cytosol)
   Genes: unknown gene

145. 3 deoxy D manno octulosonic acid transferase III LPS core biosynthesis (R_rxn08954)
   CMP-3-deoxy-D-manno-octulosonate + Phospho-heptosyl-phospho-heptosyl-heptosyl-kdo2-lipidA -> H+ + CMP + Kdo-phospho-heptosyl-phospho-heptosyl-heptosyl-kdo2-lipidA  (cytosol)
   Genes: unknown gene

146. rhamnosyltransferase I LPS core biosynthesis (R_rxn09225)
   4 H+ + DTDP-L-rhamnose + Kdo-phospho-heptosyl-phospho-heptosyl-heptosyl-kdo2-lipidA -> DTDP + Inner core oligosaccharide lipid A (E coli)  (cytosol)
   Genes: unknown gene

147. glucosyltransferase I LPS core synthesis (R_rxn08618)
   UDPglucose + Inner core oligosaccharide lipid A (E coli) -> 4 H+ + UDP + Glucosyl-inner core oligosaccharide lipid A  (cytosol)
   Genes: unknown gene

148. galactosyltransferase I LPS core synthesis (R_rxn08583)
   UDPglucose + Glucosyl-inner core oligosaccharide lipid A <-> UDP + Galactosyl-glucosyl-inner core oligosaccharide lipid A  (cytosol)
   Genes: Latilactobacillus_sakei_ELA214064__testmultiplegenomes.RAST.CDS.107

149. glucosyltransferase II LPS core synthesis (R_rxn08619)
   UDPglucose + Galactosyl-glucosyl-inner core oligosaccharide lipid A -> UDP + Glucosyl-galactosyl-glucosyl-inner core oligosaccharide lipid A  (cytosol)
   Genes: unknown gene

150. glucosyltransferase III LPS core synthesis (R_rxn08620)
   UDPglucose + Glucosyl-galactosyl-glucosyl-inner core oligosaccharide lipid A -> UDP + Glucosyl-glucosyl-galactosyl-glucosyl-inner core oligosaccharide lipid A  (cytosol)
   Genes: unknown gene

151. heptosyltransferase IV LPS core synthesis (R_rxn08713)
   ADP-L-glycero-D-manno-heptose + Glucosyl-glucosyl-galactosyl-glucosyl-inner core oligosaccharide lipid A -> ADP + Core oligosaccharide lipid A  (cytosol)
   Genes: unknown gene

152. lactate oxidation (R_rxn08792), EC 1.1.2.3
   L-Lactate + Ubiquinone-8 -> Pyruvate + Ubiquinol-8  (cytosol)
   Genes: Latilactobacillus_sakei_ELA214064__testmultiplegenomes.RAST.CDS.1999 or Latilactobacillus_sakei_ELA214064__testmultiplegenomes.RAST.CDS.1242

153. L Lactate dehydrogenase menaquinone (R_rxn08793), EC 1.1.2.3
   L-Lactate + Menaquinone 8 -> Pyruvate + Menaquinol 8  (cytosol)
   Genes: Latilactobacillus_sakei_ELA214064__testmultiplegenomes.RAST.CDS.1242 or Latilactobacillus_sakei_ELA214064__testmultiplegenomes.RAST.CDS.1999

154. Lysophospholipase L2 2 acylglycerophosphotidate n C14 1 (R_rxn08819), EC 3.1.1.5
   H2O + 2-tetradec-7-enoyl-sn-glycerol 3-phosphate -> 2 H+ + Glycerol 3-phosphate + Tetradecenoate (n-C14:1)  (cytosol)
   Genes: Latilactobacillus_sakei_ELA214064__testmultiplegenomes.RAST.CDS.193

155. Lysophospholipase L2 2 acylglycerophosphoethanolamine n C14 1 (R_rxn08840), EC 3.1.1.5
   H2O + 2-Acyl-sn-glycero-3-phosphoethanolamine (n-C14:1) -> H+ + Sn-Glycero-3-phosphoethanolamine + Tetradecenoate (n-C14:1)  (cytosol)
   Genes: Latilactobacillus_sakei_ELA214064__testmultiplegenomes.RAST.CDS.193

156. Lysophospholipase L2 2 acylglycerophosphoglycerol n C14 1 (R_rxn08847), EC 3.1.1.5
   H2O + 2-Acyl-sn-glycero-3-phosphoglycerol (n-C14:1) -> H+ + Tetradecenoate (n-C14:1) + Glycerophosphoglycerol  (cytosol)
   Genes: Latilactobacillus_sakei_ELA214064__testmultiplegenomes.RAST.CDS.193

157. murein D D carboxypeptidase murein5px4p periplasm (R_rxn08890), EC 3.4.16.4
   H2O + Two disacharide linked murein units, pentapeptide crosslinked tetrapeptide (A2pm->D-ala) (middle of chain) <-> D-Alanine + Two disacharide linked murein units, tetrapeptide corsslinked tetrapeptide (A2pm->D-ala) (middle of chain)  (cytosol)
   Genes: Latilactobacillus_sakei_ELA214064__testmultiplegenomes.RAST.CDS.1199 or Latilactobacillus_sakei_ELA214064__testmultiplegenomes.RAST.CDS.1889

158. murein D D carboxypeptidase murein5p4p periplasm (R_rxn08893), EC 3.4.16.4
   H2O + Two linked disacharide pentapeptide and tetrapeptide murein units (uncrosslinked, middle of chain) <-> D-Alanine + Two linked disacharide tetrapeptide murein units (uncrosslinked, middle of chain)  (cytosol)
   Genes: Latilactobacillus_sakei_ELA214064__testmultiplegenomes.RAST.CDS.1199 or Latilactobacillus_sakei_ELA214064__testmultiplegenomes.RAST.CDS.1889

159. UDP N acetylmuramoyl L alanyl D gamma glutamyl meso 2 6 diaminopimelate D alanine L D carboxypeptidase (R_rxn09359)
   H2O + UDP-N-acetylmuramoyl-L-alanyl-D-gamma-glutamyl-meso-2,6-diaminopimelate-D-alanine <-> D-Alanine + UDP-N-acetylmuramoyl-L-alanyl-D-gamma-glutamyl-meso-2,6-diaminopimelate  (cytosol)
   Genes: Latilactobacillus_sakei_ELA214064__testmultiplegenomes.RAST.CDS.1851

160. D alanine polyphosphoribitol ligase (R_rxn10191), EC 6.1.1.13
   45 ATP + 45 D-Alanine + prl45tca -> 90 H+ + 45 Diphosphate + 45 AMP + prl45tcaala  (cytosol)
   Genes: Latilactobacillus_sakei_ELA214064__testmultiplegenomes.RAST.CDS.1294 and Latilactobacillus_sakei_ELA214064__testmultiplegenomes.RAST.CDS.1296 and Latilactobacillus_sakei_ELA214064__testmultiplegenomes.RAST.CDS.1297

161. palmitoyl lipoteichoic acid synthesis n24 unlinked D alanine substituted (R_rxn10316)
   24 ATP + 24 D-Alanine + palmtca1 -> 48 H+ + 24 Diphosphate + 24 AMP + palmtcaala_D  (cytosol)
   Genes: Latilactobacillus_sakei_ELA214064__testmultiplegenomes.RAST.CDS.1294

162. myristoyl lipoteichoic acid synthesis n24 unlinked D alanine substituted (R_rxn10317)
   24 ATP + 24 D-Alanine + myrstca1 -> 50 H+ + 24 Diphosphate + 24 AMP + myrstcaala_D  (cytosol)
   Genes: Latilactobacillus_sakei_ELA214064__testmultiplegenomes.RAST.CDS.1294

163. stearoyl lipoteichoic acid synthesis n24 unlinked D alanine substituted (R_rxn10318)
   24 ATP + 24 D-Alanine + sttca1 -> 48 H+ + 24 Diphosphate + 24 AMP + sttcaala_D  (cytosol)
   Genes: Latilactobacillus_sakei_ELA214064__testmultiplegenomes.RAST.CDS.1294

164. isoheptadecanoyl lipoteichoic acid synthesis n24 unlinked D alanine substituted (R_rxn10319)
   24 ATP + 24 D-Alanine + i17tca1 -> 48 H+ + 24 Diphosphate + 24 AMP + i17tcaala_D  (cytosol)
   Genes: Latilactobacillus_sakei_ELA214064__testmultiplegenomes.RAST.CDS.1294

165. anteisoheptadecanoyl lipoteichoic acid synthesis n24 unlinked D alanine substituted (R_rxn10320)
   24 ATP + 24 D-Alanine + ai17tca1 -> 48 H+ + 24 Diphosphate + 24 AMP + ai17tcaala_D  (cytosol)
   Genes: Latilactobacillus_sakei_ELA214064__testmultiplegenomes.RAST.CDS.1294

166. isotetradecanoyl lipoteichoic acid synthesis n24 unlinked D alanine substituted (R_rxn10321)
   24 ATP + 24 D-Alanine + i14tca1 -> 48 H+ + 24 Diphosphate + 24 AMP + i14tcaala_D  (cytosol)
   Genes: Latilactobacillus_sakei_ELA214064__testmultiplegenomes.RAST.CDS.1294

167. isopentadecanoyl lipoteichoic acid synthesis n24 unlinked D alanine substituted (R_rxn10322)
   24 ATP + 24 D-Alanine + i15tca1 -> 48 H+ + 24 Diphosphate + 24 AMP + i15tcaala_D  (cytosol)
   Genes: Latilactobacillus_sakei_ELA214064__testmultiplegenomes.RAST.CDS.1294

168. anteisopentadecanoyl lipoteichoic acid synthesis n24 unlinked D alanine substituted (R_rxn10323)
   24 ATP + 24 D-Alanine + ai15tca1 -> 47 H+ + 24 Diphosphate + 24 AMP + ai15tcaala_D  (cytosol)
   Genes: Latilactobacillus_sakei_ELA214064__testmultiplegenomes.RAST.CDS.1294

169. isohexadecanoyl lipoteichoic acid synthesis n24 unlinked D alanine substituted (R_rxn10324)
   24 ATP + 24 D-Alanine + i16tca1 -> 48 H+ + 24 Diphosphate + 24 AMP + i16tcaala_D  (cytosol)
   Genes: Latilactobacillus_sakei_ELA214064__testmultiplegenomes.RAST.CDS.1294

170. murein D D endopeptidase murein4px4px4p periplasm (R_rxn08898)
   H2O + Three disacharide linked murein units (tetrapeptide crosslinked tetrapeptide (A2pm->D-ala) & tetrapeptide corsslinked tetrapeptide (A2pm->D-ala)) (middle of chain) <-> Three disacharide linked murein units (tetrapeptide crosslinked tetrapeptide (A2pm->D-ala), one uncrosslinked tetrapaptide) (middle of chain)  (cytosol)
   Genes: Latilactobacillus_sakei_ELA214064__testmultiplegenomes.RAST.CDS.1199 or Latilactobacillus_sakei_ELA214064__testmultiplegenomes.RAST.CDS.1889

171. NADH dehydrogenase menaquinone 8 0 protons (R_rxn08971), EC 1.6.5.3
   H+ + NADH + Menaquinone 8 -> NAD+ + Menaquinol 8  (cytosol)
   Genes: Latilactobacillus_sakei_ELA214064__testmultiplegenomes.RAST.CDS.1379 or Latilactobacillus_sakei_ELA214064__testmultiplegenomes.RAST.CDS.1484

172. quinone reductase (R_rxn08976), EC 1.6.5.2, 1.6.5.3
   H+ + NADH + 2-Demethylmenaquinone 8 -> NAD+ + 2-Demethylmenaquinol 8  (cytosol)
   Genes: Latilactobacillus_sakei_ELA214064__testmultiplegenomes.RAST.CDS.1484 or Latilactobacillus_sakei_ELA214064__testmultiplegenomes.RAST.CDS.1379

173. 5 nucleotidase dIMP periplasm (R_rxn09010), EC 3.1.3.5
   H2O + DIMP C10H12N4O7P -> Phosphate + Deoxyinosine  (cytosol)
   Genes: Latilactobacillus_sakei_ELA214064__testmultiplegenomes.RAST.CDS.1620

174. Guanylate kinase (R_rxn09562)
   H+ + GMP + DATP <-> GDP + DADP  (cytosol)
   Genes: Latilactobacillus_sakei_ELA214064__testmultiplegenomes.RAST.CDS.828 or Latilactobacillus_sakei_ELA214064__testmultiplegenomes.RAST.CDS.946

175. 6 phospho beta glucosidase (R_rxn09992)
   H2O + salc6p -> D-Glucose 6-phosphate + 2 Hydroxymethyl phenol  (cytosol)
   Genes: Latilactobacillus_sakei_ELA214064__testmultiplegenomes.RAST.CDS.82 or Latilactobacillus_sakei_ELA214064__testmultiplegenomes.RAST.CDS.376 or Latilactobacillus_sakei_ELA214064__testmultiplegenomes.RAST.CDS.1547

176. adenylate kinase Inorganic triphosphate (R_rxn10052)
   AMP + Inorganic triphosphate <-> ADP + Diphosphate  (cytosol)
   Genes: Latilactobacillus_sakei_ELA214064__testmultiplegenomes.RAST.CDS.1958

177. NAD kinase dTTP (R_rxn10060), EC 2.7.1.23
   NAD+ + DTTP -> H+ + NADP+ + DTDP  (cytosol)
   Genes: Latilactobacillus_sakei_ELA214064__testmultiplegenomes.RAST.CDS.176

178. CDP glycerol polyglycerophosphate glycerophosphotransferase (R_rxn10192), EC 2.7.8.12
   45 CDPglycerol + acbdma14gapuc <-> 45 H+ + 45 CMP + prl45tca  (cytosol)
   Genes: Latilactobacillus_sakei_ELA214064__testmultiplegenomes.RAST.CDS.36

179. Polyglycerol phosphate alpha glucosyltransferase (R_rxn10193), EC 2.4.1.52
   45 UDPglucose + prl45tca <-> 45 UDP + prl45tcaglc  (cytosol)
   Genes: Latilactobacillus_sakei_ELA214064__testmultiplegenomes.RAST.CDS.39

180. isoheptadecanoyl Diacylglycerol kinase (R_rxn10253), EC 2.7.1.107
   ATP + 12dihdglyc <-> ADP + pai17  (cytosol)
   Genes: Latilactobacillus_sakei_ELA214064__testmultiplegenomes.RAST.CDS.1705

181. isoheptadecanoyl phosphatidate cytidylyltransferase (R_rxn10220), EC 2.7.7.41
   CTP + pai17 -> H+ + Diphosphate + cdpdihpdecg  (cytosol)
   Genes: Latilactobacillus_sakei_ELA214064__testmultiplegenomes.RAST.CDS.359

182. anteisoheptadecanoyl Diacylglycerol kinase (R_rxn10254), EC 2.7.1.107
   ATP + 12daihdglyc <-> ADP + paai17  (cytosol)
   Genes: Latilactobacillus_sakei_ELA214064__testmultiplegenomes.RAST.CDS.1705

183. anteisoheptadecanoyl phosphatidate cytidylyltransferase (R_rxn10221), EC 2.7.7.41
   CTP + paai17 -> H+ + Diphosphate + cdpdaihpdecg  (cytosol)
   Genes: Latilactobacillus_sakei_ELA214064__testmultiplegenomes.RAST.CDS.359

184. isotetradecanoyl Diacylglycerol kinase (R_rxn10255), EC 2.7.1.107
   ATP + 12ditdglyc <-> ADP + pai14  (cytosol)
   Genes: Latilactobacillus_sakei_ELA214064__testmultiplegenomes.RAST.CDS.1705

185. isotetradecanoyl phosphatidate cytidylyltransferase (R_rxn10222), EC 2.7.7.41
   CTP + pai14 -> H+ + Diphosphate + cdpditdecg  (cytosol)
   Genes: Latilactobacillus_sakei_ELA214064__testmultiplegenomes.RAST.CDS.359

186. isopentadecanoyl Diacylglycerol kinase (R_rxn10256), EC 2.7.1.107
   ATP + 12dipdglyc <-> ADP + pai15  (cytosol)
   Genes: Latilactobacillus_sakei_ELA214064__testmultiplegenomes.RAST.CDS.1705

187. isopentadecanoyl phosphatidate cytidylyltransferase (R_rxn10223), EC 2.7.7.41
   CTP + pai15 -> H+ + Diphosphate + cdpdipdecg  (cytosol)
   Genes: Latilactobacillus_sakei_ELA214064__testmultiplegenomes.RAST.CDS.359

188. anteisopentadecanoyl Diacylglycerol kinase (R_rxn10257), EC 2.7.1.107
   ATP + 12daipdglyc <-> ADP + paai15  (cytosol)
   Genes: Latilactobacillus_sakei_ELA214064__testmultiplegenomes.RAST.CDS.1705

189. anteisopentadecanoyl phosphatidate cytidylyltransferase (R_rxn10224), EC 2.7.7.41
   CTP + paai15 -> H+ + Diphosphate + cdpdaipdecg  (cytosol)
   Genes: Latilactobacillus_sakei_ELA214064__testmultiplegenomes.RAST.CDS.359

190. isohexadecanoyl Diacylglycerol kinase (R_rxn10258), EC 2.7.1.107
   ATP + 12dixdglyc -> ADP + pai16  (cytosol)
   Genes: Latilactobacillus_sakei_ELA214064__testmultiplegenomes.RAST.CDS.1705

191. isohexadecanoyl phosphatidate cytidylyltransferase (R_rxn10225), EC 2.7.7.41
   CTP + pai16 -> H+ + Diphosphate + cdpdihdecg  (cytosol)
   Genes: Latilactobacillus_sakei_ELA214064__testmultiplegenomes.RAST.CDS.359

192. palmitoyl lipoteichoic acid synthesis n24 linked unsubstituted (R_rxn10289), EC 2.7.8.12
   24 CDPglycerol + diglcpg160 <-> 24 H+ + 24 CMP + palmtca1  (cytosol)
   Genes: Latilactobacillus_sakei_ELA214064__testmultiplegenomes.RAST.CDS.36

193. palmitoyl lipoteichoic acid synthesis n24 linked glucose substituted (R_rxn10298), EC 2.4.1.52
   24 UDPglucose + palmtca1 <-> 24 UDP + palmtcaglc  (cytosol)
   Genes: Latilactobacillus_sakei_ELA214064__testmultiplegenomes.RAST.CDS.39

194. palmitoyl lipoteichoic acid synthesis n24 linked N acetylglucosamine substituted (R_rxn10307), EC 2.7.8.-
   24 UDP-N-acetyl-D-glucosamine + palmtca1 <-> 24 UDP + palmtcaacgam  (cytosol)
   Genes: Latilactobacillus_sakei_ELA214064__testmultiplegenomes.RAST.CDS.1589

195. myristoyl lipoteichoic acid synthesis n24 linked unsubstituted (R_rxn10290), EC 2.7.8.12
   24 CDPglycerol + diglcpg140 <-> 24 H+ + 24 CMP + myrstca1  (cytosol)
   Genes: Latilactobacillus_sakei_ELA214064__testmultiplegenomes.RAST.CDS.36

196. myristoyl lipoteichoic acid synthesis n24 linked glucose substituted (R_rxn10299), EC 2.4.1.52
   24 UDPglucose + myrstca1 <-> 24 UDP + myrstcaglc  (cytosol)
   Genes: Latilactobacillus_sakei_ELA214064__testmultiplegenomes.RAST.CDS.39

197. myristoyl lipoteichoic acid synthesis n24 linked N acetylglucosamine substituted (R_rxn10308), EC 2.7.8.-
   24 UDP-N-acetyl-D-glucosamine + myrstca1 <-> 24 UDP + myrstcaacgam  (cytosol)
   Genes: Latilactobacillus_sakei_ELA214064__testmultiplegenomes.RAST.CDS.1589

198. stearoyl lipoteichoic acid synthesis n24 linked unsubstituted (R_rxn10291), EC 2.7.8.12
   24 CDPglycerol + diglcpg180 <-> 24 H+ + 24 CMP + sttca1  (cytosol)
   Genes: Latilactobacillus_sakei_ELA214064__testmultiplegenomes.RAST.CDS.36

199. stearoyl lipoteichoic acid synthesis n24 linked glucose substituted (R_rxn10300), EC 2.4.1.52
   24 UDPglucose + sttca1 <-> 24 UDP + sttcaglc  (cytosol)
   Genes: Latilactobacillus_sakei_ELA214064__testmultiplegenomes.RAST.CDS.39

200. stearoyl lipoteichoic acid synthesis n24 linked N acetylglucosamine substituted (R_rxn10309), EC 2.7.8.-
   24 UDP-N-acetyl-D-glucosamine + sttca1 <-> 24 UDP + sttcaacgam  (cytosol)
   Genes: Latilactobacillus_sakei_ELA214064__testmultiplegenomes.RAST.CDS.1589

201. isoheptadecanoyl lipoteichoic acid synthesis n24 linked unsubstituted (R_rxn10292), EC 2.7.8.12
   24 CDPglycerol + diglcpgi17 <-> 24 H+ + 24 CMP + i17tca1  (cytosol)
   Genes: Latilactobacillus_sakei_ELA214064__testmultiplegenomes.RAST.CDS.36

202. anteisoheptadecanoyl lipoteichoic acid synthesis n24 linked unsubstituted (R_rxn10293), EC 2.7.8.12
   24 CDPglycerol + diglcpgai17 <-> 24 H+ + 24 CMP + ai17tca1  (cytosol)
   Genes: Latilactobacillus_sakei_ELA214064__testmultiplegenomes.RAST.CDS.36

203. isotetradecanoyl lipoteichoic acid synthesis n24 linked unsubstituted (R_rxn10294), EC 2.7.8.12
   24 CDPglycerol + diglcpgi14 <-> 24 H+ + 24 CMP + i14tca1  (cytosol)
   Genes: Latilactobacillus_sakei_ELA214064__testmultiplegenomes.RAST.CDS.36

204. isotetradecanoyl lipoteichoic acid synthesis n24 linked glucose substituted (R_rxn10303), EC 2.4.1.52
   24 UDPglucose + i14tca1 <-> 24 UDP + i14tcaglc  (cytosol)
   Genes: Latilactobacillus_sakei_ELA214064__testmultiplegenomes.RAST.CDS.39

205. isotetradecanoyl lipoteichoic acid synthesis n24 linked N acetylglucosamine substituted (R_rxn10312), EC 2.7.8.-
   24 UDP-N-acetyl-D-glucosamine + i14tca1 <-> 24 UDP + i14tcaacgam  (cytosol)
   Genes: Latilactobacillus_sakei_ELA214064__testmultiplegenomes.RAST.CDS.1589

206. isopentadecanoyl lipoteichoic acid synthesis n24 linked unsubstituted (R_rxn10295), EC 2.7.8.12
   24 CDPglycerol + diglcpgi15 <-> 24 H+ + 24 CMP + i15tca1  (cytosol)
   Genes: Latilactobacillus_sakei_ELA214064__testmultiplegenomes.RAST.CDS.36

207. isopentadecanoyl lipoteichoic acid synthesis n24 linked N acetylglucosamine substituted (R_rxn10313), EC 2.7.8.-
   24 UDP-N-acetyl-D-glucosamine + i15tca1 <-> 24 UDP + i15tcaacgam  (cytosol)
   Genes: Latilactobacillus_sakei_ELA214064__testmultiplegenomes.RAST.CDS.1589

208. anteisopentadecanoyl lipoteichoic acid synthesis n24 linked unsubstituted (R_rxn10296), EC 2.7.8.12
   24 CDPglycerol + diglcpgai15 <-> 24 H+ + 24 CMP + ai15tca1  (cytosol)
   Genes: Latilactobacillus_sakei_ELA214064__testmultiplegenomes.RAST.CDS.36

209. anteisopentadecanoyl lipoteichoic acid synthesis n24 linked N acetylglucosamine substituted (R_rxn10314), EC 2.7.8.-
   24 UDP-N-acetyl-D-glucosamine + ai15tca1 <-> 24 UDP + ai15tcaacgam  (cytosol)
   Genes: Latilactobacillus_sakei_ELA214064__testmultiplegenomes.RAST.CDS.1589

210. isohexadecanoyl lipoteichoic acid synthesis n24 linked unsubstituted (R_rxn10297), EC 2.7.8.12
   24 CDPglycerol + diglcpgi16 <-> 24 H+ + 24 CMP + i16tca1  (cytosol)
   Genes: Latilactobacillus_sakei_ELA214064__testmultiplegenomes.RAST.CDS.36

211. isohexadecanoyl lipoteichoic acid synthesis n24 linked glucose substituted (R_rxn10306), EC 2.4.1.52
   24 UDPglucose + i16tca1 <-> 24 UDP + i16tcaglc  (cytosol)
   Genes: Latilactobacillus_sakei_ELA214064__testmultiplegenomes.RAST.CDS.39

212. isohexadecanoyl lipoteichoic acid synthesis n24 linked N acetylglucosamine substituted (R_rxn10315), EC 2.7.8.-
   24 UDP-N-acetyl-D-glucosamine + i16tca1 <-> 24 UDP + i16tcaacgam  (cytosol)
   Genes: Latilactobacillus_sakei_ELA214064__testmultiplegenomes.RAST.CDS.1589

213. R05611 (R_rxn12008), EC 2.5.1.-
   Isopentenyl diphosphate + All-trans-Heptaprenyl diphosphate -> H+ + Diphosphate + All-trans-Octaprenyl diphosphate  (cytosol)
   Genes: unknown gene

214. malonate carboxy lyase biotin independentbiotin dependent (R_rxn12206), EC 4.1.1.88, 4.1.1.89
   H+ + Malonate; propanedioate -> CO2 + Acetate  (cytosol)
   Genes: Latilactobacillus_sakei_ELA214064__testmultiplegenomes.RAST.CDS.616 or Latilactobacillus_sakei_ELA214064__testmultiplegenomes.RAST.CDS.617 or Latilactobacillus_sakei_ELA214064__testmultiplegenomes.RAST.CDS.614 or Latilactobacillus_sakei_ELA214064__testmultiplegenomes.RAST.CDS.615 or Latilactobacillus_sakei_ELA214064__testmultiplegenomes.RAST.CDS.616

215. 2 octaprenylphenol hydroxylase (R_rxn12225)
   O2 + 2 2-Octaprenylphenol -> 2 2-Octaprenyl-6-hydroxyphenol  (cytosol)
   Genes: unknown gene

216. RXN0 6975c (R_rxn12633), EC 3.4.13.18
   H2O + alaasp <-> L-Aspartate + L-Alanine  (cytosol)
   Genes: Latilactobacillus_sakei_ELA214064__testmultiplegenomes.RAST.CDS.100

217. methionyl aminopeptidase (R_rxn12636)
   H2O + H+ + metala <-> L-Methionine + L-Alanine  (cytosol)
   Genes: Latilactobacillus_sakei_ELA214064__testmultiplegenomes.RAST.CDS.100

218. RXN0 6976c (R_rxn12639), EC 3.4.13.18
   H2O + alagln <-> L-Glutamine + L-Alanine  (cytosol)
   Genes: Latilactobacillus_sakei_ELA214064__testmultiplegenomes.RAST.CDS.100

219. methionyl aminopeptidase (R_rxn12640)
   H2O + alaglu <-> L-Glutamate + L-Alanine  (cytosol)
   Genes: Latilactobacillus_sakei_ELA214064__testmultiplegenomes.RAST.CDS.100

220. RXN0 6977c (R_rxn12641), EC 3.4.13.18
   H2O + L-alanylglycine <-> Glycine + L-Alanine  (cytosol)
   Genes: Latilactobacillus_sakei_ELA214064__testmultiplegenomes.RAST.CDS.100

221. RXN0 6978c (R_rxn12642), EC 3.4.13.18
   H2O + L alaninylhistidine <-> L-Alanine + L-Histidine  (cytosol)
   Genes: Latilactobacillus_sakei_ELA214064__testmultiplegenomes.RAST.CDS.100

222. methionyl aminopeptidase (R_rxn12644)
   H2O + L alaninylthreonine <-> L-Alanine + L-Threonine  (cytosol)
   Genes: Latilactobacillus_sakei_ELA214064__testmultiplegenomes.RAST.CDS.100

223. methionyl aminopeptidase (R_rxn12634)
   H2O + L glycinylglutamate <-> L-Glutamate + Glycine  (cytosol)
   Genes: Latilactobacillus_sakei_ELA214064__testmultiplegenomes.RAST.CDS.100

224. 10 Formyltetrahydrofolate L glutamate ligase ADP forming (R_rxn01210), EC 6.3.2.12, 6.3.2.17
   ATP + L-Glutamate + 10-Formyltetrahydrofolate -> H+ + ADP + Phosphate + 10-Formyltetrahydrofolyl L-glutamate  (cytosol)
   Genes: Latilactobacillus_sakei_ELA214064__testmultiplegenomes.RAST.CDS.1679 and Latilactobacillus_sakei_ELA214064__testmultiplegenomes.RAST.CDS.1679

225. RXN0 6974c (R_rxn12635), EC 3.4.13.18
   H2O + L Glycinylmethionine <-> L-Methionine + Glycine  (cytosol)
   Genes: Latilactobacillus_sakei_ELA214064__testmultiplegenomes.RAST.CDS.100

226. RXN0 6987c (R_rxn12637), EC 3.4.13.18
   H2O + glyasp <-> L-Aspartate + Glycine  (cytosol)
   Genes: Latilactobacillus_sakei_ELA214064__testmultiplegenomes.RAST.CDS.100

227. methionyl aminopeptidase (R_rxn12645)
   H2O + glyasn <-> Glycine + L-Asparagine  (cytosol)
   Genes: Latilactobacillus_sakei_ELA214064__testmultiplegenomes.RAST.CDS.100

228. RXN0 6983c (R_rxn12646), EC 3.4.13.18
   H2O + L glycinylglutamine <-> L-Glutamine + Glycine  (cytosol)
   Genes: Latilactobacillus_sakei_ELA214064__testmultiplegenomes.RAST.CDS.100

229. Gly Cys aminopeptidase (R_rxn12844), EC 3.4.11.2
   H2O + glycys <-> Glycine + L-Cysteine  (cytosol)
   Genes: Latilactobacillus_sakei_ELA214064__testmultiplegenomes.RAST.CDS.100

230. Gly Leu aminopeptidase (R_rxn12845), EC 3.4.11.2
   H2O + Glycylleucine <-> Glycine + L-Leucine  (cytosol)
   Genes: Latilactobacillus_sakei_ELA214064__testmultiplegenomes.RAST.CDS.100

231. Gly Phe aminopeptidase (R_rxn12846), EC 3.4.11.2
   H2O + Glycylphenylalanine <-> Glycine + L-Phenylalanine  (cytosol)
   Genes: Latilactobacillus_sakei_ELA214064__testmultiplegenomes.RAST.CDS.100

232. Gly Try aminopeptidase (R_rxn12847), EC 3.4.11.2
   H2O + glytyr <-> Glycine + L-Tyrosine  (cytosol)
   Genes: Latilactobacillus_sakei_ELA214064__testmultiplegenomes.RAST.CDS.100

233. methionyl aminopeptidase (R_rxn12638)
   H2O + Glycylproline -> Glycine + L-Proline  (cytosol)
   Genes: Latilactobacillus_sakei_ELA214064__testmultiplegenomes.RAST.CDS.100

234. RXN0 6979c (R_rxn12643), EC 3.4.13.18
   H2O + L alaninylleucine -> L-Alanine + L-Leucine  (cytosol)
   Genes: Latilactobacillus_sakei_ELA214064__testmultiplegenomes.RAST.CDS.100

235. Protein biosynthesis (R_rxn13782)
   -> proteinsynth  (cytosol)
   Genes: (Latilactobacillus_sakei_ELA214064__testmultiplegenomes.RAST.CDS.2028 and Latilactobacillus_sakei_ELA214064__testmultiplegenomes.RAST.CDS.1973 and Latilactobacillus_sakei_ELA214064__testmultiplegenomes.RAST.CDS.1952 and Latilactobacillus_sakei_ELA214064__testmultiplegenomes.RAST.CDS.1110 and Latilactobacillus_sakei_ELA214064__testmultiplegenomes.RAST.CDS.68 and Latilactobacillus_sakei_ELA214064__testmultiplegenomes.RAST.CDS.1972 and Latilactobacillus_sakei_ELA214064__testmultiplegenomes.RAST.CDS.545 and Latilactobacillus_sakei_ELA214064__testmultiplegenomes.RAST.CDS.1980 and Latilactobacillus_sakei_ELA214064__testmultiplegenomes.RAST.CDS.1975 and Latilactobacillus_sakei_ELA214064__testmultiplegenomes.RAST.CDS.546 and (Latilactobacillus_sakei_ELA214064__testmultiplegenomes.RAST.CDS.1901 or Latilactobacillus_sakei_ELA214064__testmultiplegenomes.RAST.CDS.1966) and Latilactobacillus_sakei_ELA214064__testmultiplegenomes.RAST.CDS.1967 and Latilactobacillus_sakei_ELA214064__testmultiplegenomes.RAST.CDS.223 and (Latilactobacillus_sakei_ELA214064__testmultiplegenomes.RAST.CDS.998 or Latilactobacillus_sakei_ELA214064__testmultiplegenomes.RAST.CDS.244) and Latilactobacillus_sakei_ELA214064__testmultiplegenomes.RAST.CDS.224 and Latilactobacillus_sakei_ELA214064__testmultiplegenomes.RAST.CDS.2035 and Latilactobacillus_sakei_ELA214064__testmultiplegenomes.RAST.CDS.935 and Latilactobacillus_sakei_ELA214064__testmultiplegenomes.RAST.CDS.1979 and (Latilactobacillus_sakei_ELA214064__testmultiplegenomes.RAST.CDS.286 or Latilactobacillus_sakei_ELA214064__testmultiplegenomes.RAST.CDS.1171) and Latilactobacillus_sakei_ELA214064__testmultiplegenomes.RAST.CDS.942 and Latilactobacillus_sakei_ELA214064__testmultiplegenomes.RAST.CDS.1878 and Latilactobacillus_sakei_ELA214064__testmultiplegenomes.RAST.CDS.1956 and Latilactobacillus_sakei_ELA214064__testmultiplegenomes.RAST.CDS.1693 and Latilactobacillus_sakei_ELA214064__testmultiplegenomes.RAST.CDS.1983 and Latilactobacillus_sakei_ELA214064__testmultiplegenomes.RAST.CDS.1786 and Latilactobacillus_sakei_ELA214064__testmultiplegenomes.RAST.CDS.1222 and Latilactobacillus_sakei_ELA214064__testmultiplegenomes.RAST.CDS.1190 and Latilactobacillus_sakei_ELA214064__testmultiplegenomes.RAST.CDS.572 and Latilactobacillus_sakei_ELA214064__testmultiplegenomes.RAST.CDS.1744 and Latilactobacillus_sakei_ELA214064__testmultiplegenomes.RAST.CDS.1964 and Latilactobacillus_sakei_ELA214064__testmultiplegenomes.RAST.CDS.1407 and Latilactobacillus_sakei_ELA214064__testmultiplegenomes.RAST.CDS.1970 and Latilactobacillus_sakei_ELA214064__testmultiplegenomes.RAST.CDS.1673 and Latilactobacillus_sakei_ELA214064__testmultiplegenomes.RAST.CDS.1969 and Latilactobacillus_sakei_ELA214064__testmultiplegenomes.RAST.CDS.2026 and Latilactobacillus_sakei_ELA214064__testmultiplegenomes.RAST.CDS.66 and Latilactobacillus_sakei_ELA214064__testmultiplegenomes.RAST.CDS.183 and Latilactobacillus_sakei_ELA214064__testmultiplegenomes.RAST.CDS.1960 and Latilactobacillus_sakei_ELA214064__testmultiplegenomes.RAST.CDS.1176 and Latilactobacillus_sakei_ELA214064__testmultiplegenomes.RAST.CDS.1965 and Latilactobacillus_sakei_ELA214064__testmultiplegenomes.RAST.CDS.1111 and Latilactobacillus_sakei_ELA214064__testmultiplegenomes.RAST.CDS.1166 and Latilactobacillus_sakei_ELA214064__testmultiplegenomes.RAST.CDS.961 and Latilactobacillus_sakei_ELA214064__testmultiplegenomes.RAST.CDS.67 and Latilactobacillus_sakei_ELA214064__testmultiplegenomes.RAST.CDS.1701 and Latilactobacillus_sakei_ELA214064__testmultiplegenomes.RAST.CDS.1962 and Latilactobacillus_sakei_ELA214064__testmultiplegenomes.RAST.CDS.1963 and Latilactobacillus_sakei_ELA214064__testmultiplegenomes.RAST.CDS.1977 and Latilactobacillus_sakei_ELA214064__testmultiplegenomes.RAST.CDS.703 and Latilactobacillus_sakei_ELA214064__testmultiplegenomes.RAST.CDS.1366 and Latilactobacillus_sakei_ELA214064__testmultiplegenomes.RAST.CDS.197 and Latilactobacillus_sakei_ELA214064__testmultiplegenomes.RAST.CDS.1180 and Latilactobacillus_sakei_ELA214064__testmultiplegenomes.RAST.CDS.2024 and Latilactobacillus_sakei_ELA214064__testmultiplegenomes.RAST.CDS.959 and Latilactobacillus_sakei_ELA214064__testmultiplegenomes.RAST.CDS.1976 and Latilactobacillus_sakei_ELA214064__testmultiplegenomes.RAST.CDS.243 and Latilactobacillus_sakei_ELA214064__testmultiplegenomes.RAST.CDS.1978 and Latilactobacillus_sakei_ELA214064__testmultiplegenomes.RAST.CDS.1732 and Latilactobacillus_sakei_ELA214064__testmultiplegenomes.RAST.CDS.219 and Latilactobacillus_sakei_ELA214064__testmultiplegenomes.RAST.CDS.1961 and Latilactobacillus_sakei_ELA214064__testmultiplegenomes.RAST.CDS.353 and Latilactobacillus_sakei_ELA214064__testmultiplegenomes.RAST.CDS.1974 and Latilactobacillus_sakei_ELA214064__testmultiplegenomes.RAST.CDS.1968 and Latilactobacillus_sakei_ELA214064__testmultiplegenomes.RAST.CDS.1306 and Latilactobacillus_sakei_ELA214064__testmultiplegenomes.RAST.CDS.1692 and Latilactobacillus_sakei_ELA214064__testmultiplegenomes.RAST.CDS.1782 and Latilactobacillus_sakei_ELA214064__testmultiplegenomes.RAST.CDS.1254 and Latilactobacillus_sakei_ELA214064__testmultiplegenomes.RAST.CDS.1984 and Latilactobacillus_sakei_ELA214064__testmultiplegenomes.RAST.CDS.1954 and Latilactobacillus_sakei_ELA214064__testmultiplegenomes.RAST.CDS.1678 and Latilactobacillus_sakei_ELA214064__testmultiplegenomes.RAST.CDS.1708 and Latilactobacillus_sakei_ELA214064__testmultiplegenomes.RAST.CDS.1709 and Latilactobacillus_sakei_ELA214064__testmultiplegenomes.RAST.CDS.1955 and Latilactobacillus_sakei_ELA214064__testmultiplegenomes.RAST.CDS.1971) or Latilactobacillus_sakei_ELA214064__testmultiplegenomes.RAST.CDS.1249 or Latilactobacillus_sakei_ELA214064__testmultiplegenomes.RAST.CDS.1175 or Latilactobacillus_sakei_ELA214064__testmultiplegenomes.RAST.CDS.1181

236. DNA replication (R_rxn13783)
   -> dnarep  (cytosol)
   Genes: Latilactobacillus_sakei_ELA214064__testmultiplegenomes.RAST.CDS.362 or (Latilactobacillus_sakei_ELA214064__testmultiplegenomes.RAST.CDS.630 and Latilactobacillus_sakei_ELA214064__testmultiplegenomes.RAST.CDS.544 and (Latilactobacillus_sakei_ELA214064__testmultiplegenomes.RAST.CDS.2027 or Latilactobacillus_sakei_ELA214064__testmultiplegenomes.RAST.CDS.783) and Latilactobacillus_sakei_ELA214064__testmultiplegenomes.RAST.CDS.923 and Latilactobacillus_sakei_ELA214064__testmultiplegenomes.RAST.CDS.2034 and Latilactobacillus_sakei_ELA214064__testmultiplegenomes.RAST.CDS.577 and Latilactobacillus_sakei_ELA214064__testmultiplegenomes.RAST.CDS.586 and Latilactobacillus_sakei_ELA214064__testmultiplegenomes.RAST.CDS.943 and Latilactobacillus_sakei_ELA214064__testmultiplegenomes.RAST.CDS.1352 and Latilactobacillus_sakei_ELA214064__testmultiplegenomes.RAST.CDS.218 and Latilactobacillus_sakei_ELA214064__testmultiplegenomes.RAST.CDS.1358 and Latilactobacillus_sakei_ELA214064__testmultiplegenomes.RAST.CDS.2033 and Latilactobacillus_sakei_ELA214064__testmultiplegenomes.RAST.CDS.2030 and Latilactobacillus_sakei_ELA214064__testmultiplegenomes.RAST.CDS.2029 and Latilactobacillus_sakei_ELA214064__testmultiplegenomes.RAST.CDS.596 and Latilactobacillus_sakei_ELA214064__testmultiplegenomes.RAST.CDS.585) or Latilactobacillus_sakei_ELA214064__testmultiplegenomes.RAST.CDS.1711

237. RNA transcription (R_rxn13784)
   -> rnatrans  (cytosol)
   Genes: Latilactobacillus_sakei_ELA214064__testmultiplegenomes.RAST.CDS.924 and Latilactobacillus_sakei_ELA214064__testmultiplegenomes.RAST.CDS.1953 and (Latilactobacillus_sakei_ELA214064__testmultiplegenomes.RAST.CDS.1988 or Latilactobacillus_sakei_ELA214064__testmultiplegenomes.RAST.CDS.1987 or Latilactobacillus_sakei_ELA214064__testmultiplegenomes.RAST.CDS.450) and Latilactobacillus_sakei_ELA214064__testmultiplegenomes.RAST.CDS.380 and (Latilactobacillus_sakei_ELA214064__testmultiplegenomes.RAST.CDS.1987 or Latilactobacillus_sakei_ELA214064__testmultiplegenomes.RAST.CDS.450 or Latilactobacillus_sakei_ELA214064__testmultiplegenomes.RAST.CDS.1988) and Latilactobacillus_sakei_ELA214064__testmultiplegenomes.RAST.CDS.859 and Latilactobacillus_sakei_ELA214064__testmultiplegenomes.RAST.CDS.1712 and Latilactobacillus_sakei_ELA214064__testmultiplegenomes.RAST.CDS.858 and Latilactobacillus_sakei_ELA214064__testmultiplegenomes.RAST.CDS.2036

238. RXN 13329c (R_rxn23589)
   Ammonium + Glyoxylate -> H2O + imogly  (cytosol)
   Genes: unknown gene

239. biotin carboxyl carrier protein carbon dioxide ligase ADP forming (R_rxn06672), EC 6.3.4.14
   ATP + Bicarbonate + Holocarboxylase (biotin covalent bound to Lys residue of apoC) -> H+ + ADP + Phosphate + Apocarboxylase (Lys residue)  (cytosol)
   Genes: Latilactobacillus_sakei_ELA214064__testmultiplegenomes.RAST.CDS.1810 and Latilactobacillus_sakei_ELA214064__testmultiplegenomes.RAST.CDS.1812

240. Acetyl CoA carbon dioxide ligase ADP forming (R_rxn06673), EC 6.4.1.2
   Acetyl-CoA + Apocarboxylase (Lys residue) -> Malonyl CoA + Holocarboxylase (biotin covalent bound to Lys residue of apoC)  (cytosol)
   Genes: Latilactobacillus_sakei_ELA214064__testmultiplegenomes.RAST.CDS.1808 and Latilactobacillus_sakei_ELA214064__testmultiplegenomes.RAST.CDS.1809